2702.108 (emmamglass/Gardnerella_Pangenome): Vitamin B6 metabolism
Organism: Gardnerella vaginalis
5 reactions and 4 genes.
The model file names no subsystems; reactions are grouped by the subsystem or pathway that their identifiers have in BiGG, VMH, KEGG or MetaCyc, so a group may be only a fragment of its pathway.
Gene identifiers with a prefix, such as gva:HMPREF0424_1019, appear to be sequence matches in KEGG and can belong to other species.

1. O-Phospho-4-hydroxy-L-threonine phospho-lyase (adding water) (rxn03446_c), EC 4.2.3.1
   4-(Phosphonooxy)-threonine + H2O -> 4-Hydroxy-L-threonine + Phosphate  (cytosol)
   Genes: gva:HMPREF0424_1019

2. PYRIDOXINE-4-DEHYDROGENASE-RXN (rxn38275_c), EC 1.1.1.65
   Pyridoxol + NADP <-> Pyridoxal + NADPH + H+  (cytosol)
   Genes: gva:HMPREF0424_0214

3. ATP:pyridoxal 5'-phosphotransferase (rxn00124_c), EC 2.7.1.35
   ATP + Pyridoxal <-> ADP + Pyridoxal phosphate + H+  (cytosol)

4. R07456 (rxn15678_c)
   Pyridoxal phosphate + L-Glutamate -> L-Glutamine + Glyceraldehyde3-phosphate + D-Ribulose5-phosphate  (cytosol)
   Genes: gva:HMPREF0424_1060 or gva:HMPREF0424_1059

5. Pyridoxal 5-Phosphate Synthase (rxn05144_c)
   L-Glutamine + Glyceraldehyde3-phosphate + D-Ribulose5-phosphate -> 3 H2O + Phosphate + Pyridoxal phosphate + L-Glutamate + H+  (cytosol)

Genes: gva:HMPREF0424_1060, gva:HMPREF0424_1059, gva:HMPREF0424_1019, gva:HMPREF0424_0214